AGORA2 Enterococcus faecium E1630: Folate metabolism
Organism: Enterococcus faecium E1630
11 reactions and 12 genes.

1. Meso-diaminopimelate D-dehydrogenase, EC 1.4.1.16
   meso-2,6-Diaminoheptanedioate + H2O + NADP+ <=> H+ + L-2-Amino-6-oxopimelate + NADPH + Ammonium  (cytosol)
   Genes: 1138909.3.774.peg

2. dihydrofolate synthase, EC 6.3.2.12
   ATP + Dihydropteroate + L-glutamate => ADP + 7,8-Dihydrofolate + H+ + phosphate  (cytosol)
   Genes: 1138909.3.1796_11_19.peg

3. dihydrofolate reductase, EC 1.5.1.3
   7,8-Dihydrofolate + NADP+ <=> Folate + NADPH  (cytosol)
   Genes: OIU_RS07910 or OIU_RS12660 or OIU_RS07335

4. Dihydrofolate Reductase, EC 1.5.1.3
   7,8-Dihydrofolate + H+ + NADPH <=> NADP+ + 5,6,7,8-Tetrahydrofolate  (cytosol)
   Genes: 1138909.3.1230_12.peg or 1138909.3.183_12.peg or 1138909.3.300_12.peg

5. TetrahydrofolateL-glutamate gamma-ligase (ADP-forming), EC 6.3.2.17
   ATP + L-glutamate + 5,6,7,8-Tetrahydrofolate => ADP + H+ + phosphate + Tetrahydrofolyl-[Glu](2)  (cytosol)
   Genes: 1138909.3.1796_11_19.peg

6. Formate-Tetrahydrofolate Ligase, EC 6.3.2.17
   ATP + Formate + 5,6,7,8-Tetrahydrofolate => 10-Formyltetrahydrofolate + ADP + phosphate  (cytosol)
   Genes: OIU_RS11570

7. Folylpolyglutamate Synthetase (10Fthf), EC 6.3.2.17
   10-Formyltetrahydrofolate + ATP + 4 L-glutamate => 10-formyltetrahydrofolate-[Glu](5) + ADP + 3 H2O + H+ + phosphate  (cytosol)
   Genes: OIU_RS15375 and OIU_RS15375

8. Methenyltetrahydrofolate Cyclohydrolase, EC 3.5.4.9
   H2O + 5,10-Methenyltetrahydrofolate <=> 10-Formyltetrahydrofolate + H+  (cytosol)
   Genes: OIU_RS11570 or (OIU_RS15795 and OIU_RS15795)

9. 5-Formethyltetrahydrofolate Cyclo-Ligase, EC 6.3.3.2
   5-formyltetrahydrofolate(2-) + ATP => ADP + 5,10-Methenyltetrahydrofolate + phosphate  (cytosol)
   Genes: OIU_RS07310

10. Methylenetetrahydrofolate Dehydrogenase (NADP), EC 1.5.1.5
   5,10-Methylenetetrahydrofolate + NADP+ <=> 5,10-Methenyltetrahydrofolate + NADPH  (cytosol)
   Genes: OIU_RS15795 and OIU_RS15795

11. methylenetetrahydrofolate reductase NADPH2, EC 1.5.1.20
   5-Methyltetrahydrofolate + NADP+ <=> 2 H+ + 5,10-Methylenetetrahydrofolate + NADPH  (cytosol)

Genes: 1138909.3.774.peg, OIU_RS07910, OIU_RS12660, OIU_RS07335, 1138909.3.1230_12.peg, 1138909.3.183_12.peg, 1138909.3.300_12.peg, 1138909.3.1796_11_19.peg, OIU_RS15375, OIU_RS07310, OIU_RS11570, OIU_RS15795